679190.3 (emmamglass/bacterialvaginosis_interactions): Citrate cycle (TCA cycle)
Organism: Hoylesella buccalis ATCC 35310
7 reactions and 11 genes.
The model file names no subsystems; reactions are grouped by the subsystem or pathway that their identifiers have in BiGG, VMH, KEGG or MetaCyc, so a group may be only a fragment of its pathway.
The model names genes by KEGG entries, such as pje:CRM71_00060. These are probably homologs, not this organism's own genes.

reaction | equation | compartment | EC | gene rule | PMID
rxn30643_c: Complex_II | Succinate + Q <-> QH2 + Fumarate | cytosol | 1.3.5.1 | pje:CRM71_00060 or pit:PIN17_A0522 or caba:SBC2_75270 or pdt:Prede_1464 | -
rxn33856_c: Fumarate Hydratase | L-Malate <-> H2O + Fumarate | cytosol | 4.2.1.2 | peo:AS203_06530 | -
rxn28116_c: Pyruvic Carboxylase | ATP + Pyruvate + H2CO3 -> ADP + Phosphate + Oxaloacetate + H+ | cytosol | 6.4.1.1 | pdt:Prede_1608 or cgra:CGRAC_0124 | -
rxn34245_c: Malate Dehydrogenase (Nad) | NAD + L-Malate <-> NADH + Oxaloacetate + H+ | cytosol | 1.1.1.299, 1.1.1.37 | peo:AS203_10025 | -
rxn33231_c: Aconitate Hydratase | Citrate <-> H2O + cis-Aconitate | cytosol | 4.2.1.3, 4.2.1.4 | hyf:DTO96_101282 | -
rxn34304_c: Aconitate Hydratase, Cytoplasmic, Putative / Citrate Hydro-Lyase/Aconitase, Putative | cis-Aconitate + H2O <-> Isocitrate | cytosol | 4.2.1.3 | hyf:DTO96_101282 | -
rxn28991_c: Succinate Thiokinase | ATP + CoA + Succinate <-> ADP + Phosphate + Succinyl-CoA | cytosol | 6.2.1.5 | peo:AS203_11990 or peo:AS203_11995 | -